Path2Models BMID000000140227: Aflatoxin biosynthesis
Organism: Burkholderia mallei (strain NCTC 10247)
1 reaction and 5 genes.
The model assigns no subsystems; reactions are grouped by the KEGG pathway of their KEGG reaction, so a group may be only a fragment of its pathway. Arrows are two-way because the pipeline did not curate directions.

1. Acetyl-CoA:carbon-dioxide ligase (ADP-forming), EC 6.4.1.2
   H(+) + malonyl-CoA(5-) + ADP + phosphate <=> acetyl-CoA(4-) + ATP + bicarbonate  (intracellular)
   Genes: BMA10247_1430 or BMA10247_3282 or BMA10247_3283 or BMA10247_A0532 or BMA10247_A2158

Genes: BMA10247_1430, BMA10247_3282, BMA10247_3283, BMA10247_A0532, BMA10247_A2158